Cardiolipin Biosynthesis CL(i-15:0/i-18:0/18:2(9Z,11Z)/23:0) (PW551540)

Organism: Mus musculus
Category: Metabolic
Propagated by homology from PW484128

Summary:
Cardiolipin (CL) is an important component of the inner mitochondrial membrane where it constitutes about 20% of the total lipid composition. It is essential for the optimal function of numerous enzymes that are involved in mitochondrial energy metabolism (Wikipedia). Cardiolipin biosynthesis occurs mainly in the mitochondria, but there also exists an alternative synthesis route for CDP-diacylglycerol that takes place in the endoplasmic reticulum. This second route may supplement this pathway. All membrane-localized enzymes are coloured dark green in the image. First, dihydroxyacetone phosphate (or glycerone phosphate) from glycolysis is used by the cytosolic enzyme glycerol-3-phosphate dehydrogenase [NAD(+)] to synthesize sn-glycerol 3-phosphate. Second, the mitochondrial outer membrane enzyme glycerol-3-phosphate acyltransferase esterifies an acyl-group to the sn-1 position of sn-glycerol 3-phosphate to form 1-acyl-sn-glycerol 3-phosphate (lysophosphatidic acid or LPA). Third, the enzyme 1-acyl-sn-glycerol-3-phosphate acyltransferase converts LPA into phosphatidic acid (PA or 1,2-diacyl-sn-glycerol 3-phosphate) by esterifying an acyl-group to the sn-2 position of the glycerol backbone. PA is then transferred to the inner mitochondrial membrane to continue cardiolipin synthesis. Fourth, magnesium-dependent phosphatidate cytidylyltransferase catalyzes the conversion of PA into CDP-diacylglycerol. Fifth, CDP-diacylglycerol--glycerol-3-phosphate 3-phosphatidyltransferase synthesizes phosphatidylglycerophosphate (PGP). Sixth, phosphatidylglycerophosphatase and protein-tyrosine phosphatase dephosphorylates PGP to form phosphatidylglycerol (PG). Last, cardiolipin synthase catalyzes the synthesis of cardiolipin by transferring a phosphatidyl group from a second CDP-diacylglycerol to PG. It requires a divalent metal cation cofactor.

Reactions among these elements:
1. Dihydroxyacetone phosphate + NADH => Glycerol 3-phosphate + NAD; enzyme: Glycerol-3-phosphate dehydrogenase [NAD(+)], cytoplasmic (Gpd1)
2. Isopentadecanoyl-CoA + Glycerol 3-phosphate => Coenzyme A + LysoPA(i-15:0/0:0); enzyme: Glycerol-3-phosphate acyltransferase

Proteins:
Glycerol-3-phosphate dehydrogenase [NAD(+)], cytoplasmic (Gpd1, P13707); Glycerol-3-phosphate dehydrogenase [NAD(+)], cytoplasmic (Gpd1, Q5DTS5); 1-Acyl-sn-glycerol-3-phosphate acyltransferase epsilon (Agpat5, Q9D1E8); 1-acyl-sn-glycerol-3-phosphate acyltransferase epsilon (Agpat5, Q8CGN6); Phosphatidate cytidylyltransferase 2 (Cds2, Q99L43); Phosphatidate cytidylyltransferase 2 (Cds2, Q6NSU1); CDP-diacylglycerol--glycerol-3-phosphate 3-phosphatidyltransferase, mitochondrial (Pgs1, Q8BHF7); CDP-diacylglycerol--glycerol-3-phosphate 3-phosphatidyltransferase, mitochondrial (Pgs1, Q8R4R7); Phosphatidylglycerophosphatase and protein-tyrosine phosphatase 1 (Ptpmt1, Q66GT5); Phosphatidylglycerophosphatase and protein-tyrosine phosphatase 1 (Ptpmt1, Q9D622); Glycerol-3-phosphate acyltransferase; Cardiolipin synthase

Genes in the diagram:
Gpam, Crls1

Metabolites:
CDP-DG(i-15:0/i-18:0); Coenzyme A; Cytidine monophosphate; Cytidine triphosphate; Dihydroxyacetone phosphate; Glycerol 3-phosphate; Hydrogen Ion; Isooctadecanoyl-CoA; Isopentadecanoyl-CoA; LysoPA(i-15:0/0:0); NAD; NADH; PG(16:0/16:0); Phosphate; Pyrophosphate; Water